One subsystem of zeta_proteobacterium_SCGC_AB-604-B04_SEED_model (sandialabs/RetSynth), a genome-scale metabolic model of an organism or community that the file does not name: 16 reactions and 11 genes.
The model file names no subsystems; reactions are grouped by the subsystem or pathway that their identifiers have in BiGG, VMH, KEGG or MetaCyc, so a group may be only a fragment of its pathway.

- ATP + 5'-Phosphoribosylformylglycinamidine <=> H+ + Phosphate + ADP + AIR in the cytosol_0. 2-(Formamido)-N1-(5-phosphoribosyl)acetamidine cyclo-ligase (EC 6.3.3.1), encoded by kb|g.29782.CDS.255.
- dAMP + ATP <=> dADP + ADP in the cytosol_0. ATP:AMP phosphotransferase (EC 2.7.4.3), encoded by kb|g.29782.CDS.175.
- ATP + GMP <=> ADP + GDP in the cytosol_0. ATP:(d)GMP phosphotransferase (EC 2.7.4.8), encoded by kb|g.29782.CDS.672.
- 5'-Phosphoribosyl-4-carboxy-5-aminoimidazole + ATP + L-Aspartate => 2 H+ + Phosphate + ADP + SAICAR in the cytosol_0. 1-(5-Phosphoribosyl)-5-amino-4-carboxyimidazole:L-aspartate ligase (EC 6.3.2.6), encoded by kb|g.29782.CDS.220.
- H2O + AppppA => 2 ADP in the cytosol_0. P1,P4-Bis(5'-nucleosyl)-tetraphosphate nucleotidebisphosphohydrolase (EC 3.6.1.41), encoded by kb|g.29782.CDS.495.
- IMP + H2O + NAD <=> H+ + XMP + NADH in the cytosol_0. IMP:NAD+ oxidoreductase (EC 1.1.1.205), encoded by kb|g.29782.CDS.212.
- AMP + ATP <=> 2 ADP in the cytosol_0. ATP:AMP phosphotransferase (EC 2.7.4.3), encoded by kb|g.29782.CDS.175.
- 5'-Phosphoribosyl-4-carboxy-5-aminoimidazole + H+ => CO2 + AIR in the cytosol_0. 1-(5-Phospho-D-ribosyl)-5-amino-4-imidazolecarboxylate carboxy-lyase (EC 4.1.1.21), encoded by kb|g.29782.CDS.102.
- ATP => cAMP + PPi in the cytosol_0. ATP pyrophosphate-lyase (cyclizing) (EC 4.6.1.1), encoded by kb|g.29782.CDS.233 or kb|g.29782.CDS.386 or kb|g.29782.CDS.398.
- dGMP + ATP <=> dGDP + ADP in the cytosol_0. ATP:(d)GMP phosphotransferase (EC 2.7.4.8), encoded by kb|g.29782.CDS.672.
- ATP + 5-Phosphoribosylamine + Glycine => H+ + GAR + Phosphate + ADP in the cytosol_0. 5-Phospho-D-ribosylamine:glycine ligase (ADP-forming) (EC 6.3.4.13), encoded by kb|g.29782.CDS.490.
- ATP + H2O => H+ + Phosphate + ADP in the cytosol_0. ATP phosphohydrolase (protein-secreting) (EC 3.6.3.50), encoded by unknown gene.
- H+ + 5-Hydroxy-2-oxo-4-ureido-2,5-dihydro-1H-imidazole-5-carboxylate => CO2 + (R)-Allantoin in the cytosol_0. rxn04457, encoded by unknown gene.
- H+ + 5-Hydroxy-2-oxo-4-ureido-2,5-dihydro-1H-imidazole-5-carboxylate => Allantoin + CO2 in the cytosol_0. rxn04456 (EC 4.1.1.-), encoded by unknown gene.
- trdrd + ADP => trdox + H2O + dADP in the cytosol_0. Ribonucleotide reductase: ADP (EC 1.17.4.1), encoded by unknown gene.
- H+ + Deoxyguanosine + Triphosphate => dGTP + H2O in the cytosol_0. dGTP triphosphohydrolase (EC 3.1.5.1), encoded by unknown gene.

Genes: kb|g.29782.CDS.255, kb|g.29782.CDS.175, kb|g.29782.CDS.672, kb|g.29782.CDS.220, kb|g.29782.CDS.495, kb|g.29782.CDS.212, kb|g.29782.CDS.102, kb|g.29782.CDS.233, kb|g.29782.CDS.386, kb|g.29782.CDS.398, kb|g.29782.CDS.490

Subsystem: Purine metabolism